# Biosynthesis of nucleotide sugars - Streptococcus didelphis
KEGG pathway sdid01250
Organism: Streptococcus didelphis (Prokaryotes > Bacteria > Bacilli > Streptococcus)
The steps and any description are KEGG's general ones. This genome's genes are matched to them by orthology.
Only part of this genome's gene assignments is listed here.
Class: Pathway map

UDP-MurNAc biosynthesis, Fru-6P => UDP-MurNAc (module M00995, partly present)
1) D-Fructose 6-phosphate => D-Glucosamine 6-phosphate. Reaction R00768.
2) D-Glucosamine 6-phosphate => alpha-D-Glucosamine 1-phosphate. alpha-D-Glucosamine 1-phosphate <=> D-Glucosamine 6-phosphate (R02060, EC 5.4.2.10). Catalysed by phosphoglucosamine mutase: glmM (N1495_04510).
3) alpha-D-Glucosamine 1-phosphate => N-Acetyl-alpha-D-glucosamine 1-phosphate. Acetyl-CoA + alpha-D-Glucosamine 1-phosphate <=> CoA + N-Acetyl-alpha-D-glucosamine 1-phosphate (R05332, EC 2.3.1.157). Catalysed by bifunctional UDP-N-acetylglucosamine pyrophosphorylase / glucosamine-1-phosphate N-acetyltransferase: glmU (N1495_07270).
4) N-Acetyl-alpha-D-glucosamine 1-phosphate => UDP-N-acetyl-alpha-D-glucosamine. UTP + N-Acetyl-alpha-D-glucosamine 1-phosphate <=> Diphosphate + UDP-N-acetyl-alpha-D-glucosamine (R00416, EC 2.7.7.23). Catalysed by bifunctional UDP-N-acetylglucosamine pyrophosphorylase / glucosamine-1-phosphate N-acetyltransferase: glmU.
5) UDP-N-acetyl-alpha-D-glucosamine => UDP-N-acetyl-3-(1-carboxyvinyl)-D-glucosamine. Phosphoenolpyruvate + UDP-N-acetyl-alpha-D-glucosamine <=> UDP-N-acetyl-3-(1-carboxyvinyl)-D-glucosamine + Orthophosphate (R00660, EC 2.5.1.7). Catalysed by UDP-N-acetylglucosamine 1-carboxyvinyltransferase: N1495_03940.
6) UDP-N-acetyl-3-(1-carboxyvinyl)-D-glucosamine => UDP-N-acetylmuramate. UDP-N-acetylmuramate + NAD+ <=> UDP-N-acetyl-3-(1-carboxyvinyl)-D-glucosamine + NADH + H+ (R03191, EC 1.3.1.98). Catalysed by UDP-N-acetylmuramate dehydrogenase: murB (N1495_05610). Alternatively: UDP-N-acetylmuramate + NADP+ <=> UDP-N-acetyl-3-(1-carboxyvinyl)-D-glucosamine + NADPH + H+ (R03192, EC 1.3.1.98). Catalysed by UDP-N-acetylmuramate dehydrogenase: murB.

Further reactions
  dTDP-4-dehydro-beta-L-rhamnose => dTDP-L-rhamnose. dTDP-L-rhamnose + NADP+ <=> dTDP-4-dehydro-beta-L-rhamnose + NADPH + H+ (R02777, EC 1.1.1.133). Catalysed by dTDP-4-dehydrorhamnose reductase: rfbD (N1495_06075).
  D-Glucose 1-phosphate => UDP-glucose. UTP + D-Glucose 1-phosphate <=> Diphosphate + UDP-glucose (R00289, EC 2.7.7.9). Catalysed by UTP--glucose-1-phosphate uridylyltransferase: galU (N1495_02090).
  UDP-glucose <=> UDP-alpha-D-galactose (R00291, EC 5.1.3.2). Catalysed by UDP-glucose 4-epimerase: galE (N1495_00870).

Modules complete in this genome
  UDP-Glc biosynthesis, Glc => UDP-Glc (M00549)
